Path2Models BMID000000141646: Chloroalkane and chloroalkene degradation
Organism: Petrotoga mobilis (strain DSM 10674 / SJ95)
1 reaction and 1 gene.
The model assigns no subsystems; reactions are grouped by the KEGG pathway of their KEGG reaction, so a group may be only a fragment of its pathway. Arrows are two-way because the pipeline did not curate directions.

reaction | equation | compartment | EC | gene rule | PMID
R05351 | H(+) + NADH(2-) + acetyl-CoA(4-) <=> CoA + oxirane + NAD(+) | intracellular | 1.1.1.- | Pmob_1024 | -